One subsystem of GCF_964252575.1 (pascalaldo/bigg_models_data), a genome-scale metabolic model of an organism or community that the file does not name: 4 reactions and 4 genes.
The model file names no subsystems; reactions are grouped by the subsystem or pathway that their identifiers have in BiGG, VMH, KEGG or MetaCyc, so a group may be only a fragment of its pathway.

- D-Galactose 6-phosphate <-> D-Tagatose 6-phosphate in the cytosol. Galactose-6-phosphate isomerase, encoded by CLOINNGCF_964252575_02215.
- CTP + D-Tagatose 6-phosphate -> CDP + H+ + D-Tagatose 1,6-biphosphate in the cytosol. CT6PT, encoded by CLOINNGCF_964252575_05495.
- D-Tagatose 6-phosphate + UTP -> H+ + D-Tagatose 1,6-biphosphate + UDP in the cytosol. UT6PT, encoded by CLOINNGCF_964252575_05495.
- Beta D-Galactose -> D-Galactose in the cytosol. Aldose 1-epimerase (galactose) (EC 5.1.3.3), encoded by CLOINNGCF_964252575_13120 or CLOINNGCF_964252575_15335.

Subsystem: Galactose metabolism